Cysteine Metabolism in Escherichia coli str. K-12 substr. MG1655
Subsystem of OFructModel (HelgeMonsson/MasterThesis), a genome-scale metabolic model of Escherichia coli str. K-12 substr. MG1655. It holds 14 reactions and 27 genes.
The model file names no subsystems; reactions are grouped by the subsystem or pathway that their identifiers have in BiGG, VMH, KEGG or MetaCyc, so a group may be only a fragment of its pathway.

reaction | equation | compartment | EC | gene rule | PMID
Alanyl aminopeptidase (cys-gly) | Cys Gly + H2O → L-Cysteine + Glycine | cytosol | 3.4.11.1, 3.4.11.2, 3.4.11.23 | pepN or pepA or pepB or pepD | -
Cysteine Desulfhydrase | L-Cysteine + H2O → Hydrogen sulfide + Ammonium + Pyruvate | cytosol | 4.4.1.1, 4.4.1.28, 4.4.1.8 | metC or tnaA | -
Cysteine synthase | O-Acetyl-L-serine + Hydrogen sulfide → Acetate + L-Cysteine + H+ | cytosol | 2.5.1.47, 2.5.1.65 | cysM or cysK | -
Cysteine transaminase | 2-Oxoglutarate + L-Cysteine → L-Glutamate + Mercaptopyruvate | cytosol | 2.6.1.1, 2.6.1.3 | aspC | -
3-mercaptopyruvate sulfurtransferase | Hydrogen cyanide + Mercaptopyruvate → H+ + Pyruvate + Thiocyanate | cytosol | 2.8.1.2 | sseA | -
D-cysteine desulfhydrase | D-Cysteine + H2O → Hydrogen sulfide + Ammonium + Pyruvate | cytosol | 4.4.1.15 | dcyD | -
L-cysteine sulfinic acid desulfurase | 3-Sulfino-L-alanine + 2 H+ → L-Alanine + Sulfur dioxide | cytosol | 4.1.1.12, 4.4.1.1 | csdA or sufS | -
Sulfate adenyltransferase | ATP + GTP + H2O + Sulfate → Adenosine 5'-phosphosulfate + GDP + Phosphate + Diphosphate | cytosol | 2.7.7.4 | cysD and cysN | -
Adenylyl-sulfate kinase | Adenosine 5'-phosphosulfate + ATP → ADP + H+ + 3'-Phosphoadenylyl sulfate | cytosol | 2.7.1.25 | cysC | -
Phosphoadenylyl-sulfate reductase (thioredoxin) | 3'-Phosphoadenylyl sulfate + Reduced thioredoxin → 2 H+ + Adenosine 3',5'-bisphosphate + Sulfite + Oxidized thioredoxin | cytosol | 1.8.4.8 | (trxC and cysH) or (trxA and cysH) | -
3',5'-bisphosphate nucleotidase | H2O + Adenosine 3',5'-bisphosphate → AMP + Phosphate | cytosol | 3.1.3.7, 3.1.3.97 | cysQ | -
Sulfite reductase (NADPH2) | 5 H+ + 3 Nicotinamide adenine dinucleotide phosphate - reduced + Sulfite → 3 H2O + Hydrogen sulfide + 3 Nicotinamide adenine dinucleotide phosphate | cytosol | 1.8.1.2 | cysJ and cysI | -
Phosphoadenylyl-sulfate reductase (glutaredoxin) | Glutaredoxin (reduced) + 3'-Phosphoadenylyl sulfate → Glutaredoxin (oxidized) + 2 H+ + Adenosine 3',5'-bisphosphate + Sulfite | cytosol | 1.8.4.8 | (grxC and cysH) or (grxA and cysH) or (grxB and cysH) or (grxD and cysH) | -
Serine O-acetyltransferase | Acetyl-CoA + L-Serine ⇌ O-Acetyl-L-serine + Coenzyme A | cytosol | 2.3.1.30 | cysE | -